Path2Models BMID000000140899: Propanoate metabolism
Organism: Streptococcus suis (strain SC84)
7 reactions and 10 genes.
The model assigns no subsystems; reactions are grouped by the KEGG pathway of their KEGG reaction, so a group may be only a fragment of its pathway. Arrows are two-way because the pipeline did not curate directions.

1. Acetyl-CoA:acetyl-CoA C-acetyltransferase (MNXR341_i), EC 2.3.1.16, 2.3.1.9
   CoA + acetoacetyl-CoA(4-) ⇌ 2 acetyl-CoA(4-)  (intracellular)
   Genes: SSUSC84_1481

2. Acetyl-CoA:carbon-dioxide ligase (ADP-forming) (MNXR358_i), EC 6.4.1.2
   H(+) + malonyl-CoA(5-) + ADP + phosphate ⇌ acetyl-CoA(4-) + ATP + bicarbonate  (intracellular)
   Genes: SSUSC84_1622 or SSUSC84_1623 or SSUSC84_1624 or SSUSC84_1626

3. ATP:propanoate phosphotransferase (MNXR4375_i), EC 2.7.2.1, 2.7.2.15
   ATP + propionate ⇌ propanoyl phosphate + ADP  (intracellular)
   Genes: SSUSC84_0129

4. propanoyl-CoA:phosphate propanoyltransferase (MNXR4501_i), EC 2.3.1.8, 2.3.1.n10
   CoA + propanoyl phosphate ⇌ propionyl-CoA(4-) + phosphate  (intracellular)
   Genes: SSUSC84_0956

5. propanoyl-CoA:formate C-propanoyltransferase (MNXR3938_i), EC 2.3.1.54
   formate + propionyl-CoA(4-) ⇌ CoA + 2-oxobutanoate  (intracellular)
   Genes: SSUSC84_0182 or SSUSC84_0633

6. 2-Hydroxybutyrate:NAD+ oxidoreductase (MNXR96_i), EC 1.1.1.27
   H(+) + NADH(2-) + 2-oxobutanoate ⇌ 2-hydroxybutyrate + NAD(+)  (intracellular)
   Genes: SSUSC84_0970

7. Propane-1,3-diol:NAD+ 1-oxidoreductase (MNXR15038_i), EC 1.1.1.1, 1.1.1.202
   H(+) + NADH(2-) + propanal ⇌ propan-1-ol + NAD(+)  (intracellular)